Lactobacillus salivarius strain 866_LSAL (Tjmoutinho/Lactobacillus): Glutathione metabolism
Organism: Ligilactobacillus salivarius
4 reactions and 4 genes.
The model file names no subsystems; reactions are grouped by the subsystem or pathway that their identifiers have in BiGG, VMH, KEGG or MetaCyc, so a group may be only a fragment of its pathway.

reaction | equation | compartment | EC | gene rule | PMID
rxn00650_c: L-cysteinylglycine dipeptidase | H2O + Cys-Gly <-> Glycine + L-Cysteine | cytosol | 3.4.11.1, 3.4.11.2, 3.4.11.23 | 1624_._27_._peg_._1161 or 1624_._27_._peg_._2 | -
rxn00646_c: L-Glutamate:L-cysteine gamma-ligase (ADP-forming) | ATP + L-Glutamate + L-Cysteine -> ADP + Phosphate + H+ + gamma-Glutamylcysteine | cytosol | 6.3.2.2 | 1624_._27_._peg_._316 | -
rxn00350_c: glutathione gamma-glutamylaminopeptidase | L-Glutamate + Cys-Gly -> H2O + GSH | cytosol | 2.3.2.2, 3.4.19.13 | - | -
rxn06060_c: Thiosulfate:thiol sulfurtransferase | 2 GSH + H2S2O3 <-> H+ + Sulfite + Oxidized glutathione + H2S | cytosol | 2.8.1.3 | 1624_._27_._peg_._986 | -

Genes: 1624_._27_._peg_._316, 1624_._27_._peg_._1161, 1624_._27_._peg_._2, 1624_._27_._peg_._986